Model Exported from COBRA Toolbox (pwendering/COMMIT): Reactions with no subsystem (part 1 of 9)
Organism: an organism or community that the file does not name
1793 reactions and 1234 genes.

reaction | equation | compartment | EC | gene rule | PMID
MNXR124582_c_r | 2 H+ + iron atom -> Fe3+ + e(-) | cytosol | - | - | -
MNXR99538_e | H2O [cytosol] + ATP [cytosol] + 2 Citrate [extracellular space] + Fe3+ [extracellular space] <-> H+ [cytosol] + 2 Citrate [cytosol] + Fe3+ [cytosol] + ADP [cytosol] + Phosphate [cytosol] | several | - | Soil796|Soil796.peg.1830 or Soil796|Soil796.peg.3665 | -
MNXR95384_c | Citrate <-> Isocitrate | cytosol | - | Soil796|Soil796.peg.2173 or Soil796|Soil796.peg.2436 | -
MNXR100781_c | NADP+ + Isocitrate <-> CO2 + 2-Oxoglutarate + NADPH | cytosol | - | Soil796|Soil796.peg.1073 | -
MNXR95186_c | 4-Aminobutanoate + 2-Oxoglutarate -> Succinic semialdehyde + L-Glutamate | cytosol | - | Soil796|Soil796.peg.4018 | -
MNXR104370_c | Succinic semialdehyde + Isochorismate -> Pyruvate + 2-Succinyl-6-hydroxy-2,4-cyclohexadiene-1-carboxylate | cytosol | - | Soil796|Soil796.peg.1346 | -
MNXR104613_c | 2-Succinyl-6-hydroxy-2,4-cyclohexadiene-1-carboxylate -> O-Succinylbenzoate + H2O | cytosol | - | - | -
MNXR104612_c | CoA + O-Succinylbenzoate + ATP -> Diphosphate + O-Succinylbenzoyl-CoA + AMP | cytosol | - | Soil796|Soil796.peg.580 | -
MNXR96324_c | 4 H+ + O-Succinylbenzoyl-CoA + CoA <-> Benzoyl-CoA + Succinyl-CoA | cytosol | - | Soil796|Soil796.peg.2077 and Soil796|Soil796.peg.3278 | -
MNXR104614_c | 4 H+ + Benzoate + Succinyl-CoA <-> Benzoyl-CoA + Succinate | cytosol | - | Soil796|Soil796.peg.4192 or (Soil796|Soil796.peg.2688 and Soil796|Soil796.peg.2689) | -
MNXR102149_c | 3-Methylbutanoic acid + Succinyl-CoA <-> Succinate + Isovaleryl-CoA | cytosol | - | Soil796|Soil796.peg.406 or Soil796|Soil796.peg.407 or (Soil796|Soil796.peg.36 and Soil796|Soil796.peg.406 and Soil796|Soil796.peg.408) | -
MNXR104615_c | 4-Hydroxybenzoate + Succinyl-CoA <-> Succinate + 4 hydroxybenoyl CoA | cytosol | - | Soil796|Soil796.peg.2077 and Soil796|Soil796.peg.3278 | -
MNXR104635_c | CoA + Succinate + ATP <-> ADP + Phosphate + Succinyl-CoA | cytosol | - | - | -
MNXR94940_c | 3-Oxoadipate + Succinyl-CoA -> 3-Oxoadipyl-CoA + Succinate | cytosol | - | Soil796|Soil796.peg.2556 or Soil796|Soil796.peg.3285 or Soil796|Soil796.peg.4017 or Soil796|Soil796.peg.472 or Soil796|Soil796.peg.5050 | -
MNXR94967_c | CoA + 3-Oxoadipyl-CoA -> Acetyl-CoA + Succinyl-CoA | cytosol | - | Soil796|Soil796.peg.2074 and Soil796|Soil796.peg.2076 and Soil796|Soil796.peg.4187 | -
MNXR95193_c | Acetoacetate + Acetyl-CoA -> Acetoacetyl-CoA + Acetate | cytosol | - | none (spontaneous) | -
MNXR100660_c | Acetoacetyl-CoA + H2O + Acetyl-CoA -> H+ + CoA + Hydroxymethylglutaryl CoA | cytosol | - | Soil796|Soil796.peg.1570 | -
MNXR100662_c | Hydroxymethylglutaryl CoA -> Acetoacetate + Acetyl-CoA | cytosol | - | Soil796|Soil796.peg.1570 | -
MNXR102148_c | Acetoacetate + Succinyl-CoA -> Acetoacetyl-CoA + Succinate | cytosol | - | Soil796|Soil796.peg.3153 | -
MNXR95194_c_2 | CoA + Acetoacetyl-CoA -> 2 Acetyl-CoA | cytosol | - | Soil796|Soil796.peg.1202 or Soil796|Soil796.peg.4561 | -
MNXR95202_c | Dodecanoyl CoA n C120CoA + Acetyl-CoA <-> CoA + 3-Oxotetradecanoyl-CoA | cytosol | - | Soil796|Soil796.peg.2173 or Soil796|Soil796.peg.883 | -
MNXR95201_c_2 | CoA + 3-Oxotetradecanoyl-CoA -> Acetyl-CoA + Dodecanoyl-CoA (n-C12:0CoA) | cytosol | - | Soil796|Soil796.peg.4791 or Soil796|Soil796.peg.5039 | -
MNXR95204_c | CoA + 3-Oxooctadecanoyl-CoA <-> Acetyl-CoA + Palmitoyl-CoA (n-C16:0CoA) | cytosol | - | - | -
MNXR95219_c | Acetyl-CoA + ATP + Bicarbonate -> H+ + Malonyl-CoA + ADP + Phosphate | cytosol | - | Soil796|Soil796.peg.3955 | -
MNXR99382_c | 3 H+ + Malonyl-CoA + 2 NADPH + Octanoate (n-C8:0) -> CoA + CO2 + Decanoate (n-C10:0) + H2O + 2 NADP+ | cytosol | - | Soil796|Soil796.peg.1200 and Soil796|Soil796.peg.168 and Soil796|Soil796.peg.2215 | -
MNXR95147_c | Decanoate (n-C10:0) + ATP + Acyl carrier protein -> Diphosphate + AMP + Decanoyl-ACP (n-C10:0ACP) | cytosol | - | Soil796|Soil796.peg.1428 | -
MNXR94955_c | H+ + Malonyl-[acyl-carrier protein] + Decanoyl-ACP (n-C10:0ACP) -> CO2 + 3-Oxododecanoyl-[acyl-carrier protein] + Acyl carrier protein | cytosol | - | Soil796|Soil796.peg.3789 | -
MNXR94942_c | H+ + 3-Oxododecanoyl-[acyl-carrier protein] + NADPH <-> (R)-3-Hydroxydodecanoyl-[acyl-carrier protein] + NADP+ | cytosol | - | Soil796|Soil796.peg.2556 or Soil796|Soil796.peg.3285 or Soil796|Soil796.peg.4017 or Soil796|Soil796.peg.472 or Soil796|Soil796.peg.5050 | -
MNXR94877_c | (R)-3-Hydroxydodecanoyl-[acyl-carrier protein] -> H2O + Trans-Dodec-2-enoyl-[acyl-carrier protein] | cytosol | - | - | -
MNXR97847_c | H+ + NADH + Trans-Dodec-2-enoyl-[acyl-carrier protein] -> NAD+ + Dodecanoyl-ACP (n-C12:0ACP) | cytosol | - | Soil796|Soil796.peg.2231 | -
MNXR94957_c | H+ + Malonyl-[acyl-carrier protein] + Dodecanoyl-ACP (n-C12:0ACP) -> CO2 + 3-Oxotetradecanoyl-[acyl-carrier protein] + Acyl carrier protein | cytosol | - | Soil796|Soil796.peg.3789 | -
MNXR94944_c | H+ + 3-Oxotetradecanoyl-[acyl-carrier protein] + NADPH -> NADP+ + (R)-3-Hydroxytetradecanoyl-[acyl-carrier protein] | cytosol | - | Soil796|Soil796.peg.2030 or Soil796|Soil796.peg.2169 or Soil796|Soil796.peg.2021 or Soil796|Soil796.peg.2026 or Soil796|Soil796.peg.1989 or Soil796|Soil796.peg.2143 or Soil796|Soil796.peg.2105 | -
MNXR94879_c | (R)-3-Hydroxytetradecanoyl-[acyl-carrier protein] -> H2O + Trans-Tetradec-2-enoyl-[acyl-carrier protein] | cytosol | - | - | -
MNXR97851_c | H+ + NADH + Trans-Tetradec-2-enoyl-[acyl-carrier protein] -> NAD+ + Myristoyl-ACP (n-C14:0ACP) | cytosol | - | Soil796|Soil796.peg.2231 | -
MNXR94959_c | H+ + Malonyl-[acyl-carrier protein] + Myristoyl-ACP (n-C14:0ACP) -> CO2 + 3-Oxohexadecanoyl-[acyl-carrier protein] + Acyl carrier protein | cytosol | - | Soil796|Soil796.peg.3789 | -
MNXR94946_c | H+ + 3-Oxohexadecanoyl-[acyl-carrier protein] + NADPH <-> R-3-hydroxypalmitoyl-[acyl-carrier protein] + NADP+ | cytosol | - | Soil796|Soil796.peg.2556 or Soil796|Soil796.peg.3285 or Soil796|Soil796.peg.4017 or Soil796|Soil796.peg.472 or Soil796|Soil796.peg.5050 | -
MNXR94881_c | R-3-hydroxypalmitoyl-[acyl-carrier protein] -> H2O + Trans-Hexadec-2-enoyl-[acyl-carrier protein] | cytosol | - | - | -
MNXR97855_c | H+ + NADH + Trans-Hexadec-2-enoyl-[acyl-carrier protein] -> Palmitoyl-ACP (n-C16:0ACP) + NAD+ | cytosol | - | Soil796|Soil796.peg.2231 | -
MNXR94961_c | H+ + Malonyl-[acyl-carrier protein] + Palmitoyl-ACP (n-C16:0ACP) -> CO2 + 3-Oxooctadecanoyl-[acyl-carrier protein] + Acyl carrier protein | cytosol | - | Soil796|Soil796.peg.2033 or Soil796|Soil796.peg.2554 or Soil796|Soil796.peg.3204 | -
MNXR94948_c | H+ + 3-Oxooctadecanoyl-[acyl-carrier protein] + NADPH <-> NADP+ + (R)-3-Hydroxyoctadecanoyl-[acyl-carrier protein] | cytosol | - | Soil796|Soil796.peg.3789 | -
MNXR94883_c | (R)-3-Hydroxyoctadecanoyl-[acyl-carrier protein] -> H2O + Trans-octadec-2-enoyl-[acyl-carrier protein] | cytosol | - | - | -
MNXR97859_c | H+ + NADH + Trans-octadec-2-enoyl-[acyl-carrier protein] -> Octadecanoyl-ACP (n-C18:0ACP) + NAD+ | cytosol | - | Soil796|Soil796.peg.2231 | -
MNXR95565_c | Octadecanoyl-ACP (n-C18:0ACP) + 1-octadecanoyl-sn-glycerol 3-phosphate -> 1,2-dioctadecanoyl-sn-glycerol 3-phosphate + Acyl carrier protein | cytosol | - | Soil796|Soil796.peg.1569 | -
MNXR97160_c | H+ + 1,2-dioctadecanoyl-sn-glycerol 3-phosphate + CTP -> Diphosphate + CDP-1,2-dioctadecanoylglycerol | cytosol | - | - | -
MNXR102595_c | CDP-1,2-dioctadecanoylglycerol + Glycerol 3-phosphate -> H+ + CMP + Phosphatidylglycerophosphate (dioctadecanoyl, n-C18:0) | cytosol | - | Soil796|Soil796.peg.1461 or Soil796|Soil796.peg.3971 | -
MNXR119824_c | 1-octadecanoyl-sn-glycerol 3-phosphate + Stearoyl acyl carrier protein <-> 1,2-dioctadecanoyl-sn-glycerol 3-phosphate + Acyl carrier protein | cytosol | - | Soil796|Soil796.peg.2083 or Soil796|Soil796.peg.2553 or Soil796|Soil796.peg.2179 | -
MNXR95138_c | Tetradecanoate (n-C14:0) + ATP + Acyl carrier protein -> Diphosphate + AMP + Myristoyl-ACP (n-C14:0ACP) | cytosol | - | Soil796|Soil796.peg.2596 | -
MNXR99089_c | H2O + Myristoyl-ACP (n-C14:0ACP) -> H+ + Tetradecanoate (n-C14:0) + Acyl carrier protein | cytosol | - | Soil796|Soil796.peg.1198 | -
MNXR94758_c | Tetradecanoate (n-C14:0) + ATP + 2-Acyl-sn-glycero-3-phosphoethanolamine (n-C14:0) -> Diphosphate + AMP + Phosphatidylethanolamine (ditetradecanoyl, n-C14:0) | cytosol | - | Soil796|Soil796.peg.2596 | -
MNXR94772_c | Tetradecanoate (n-C14:0) + ATP + 2-Acyl-sn-glycero-3-phosphoglycerol (n-C14:0) -> Diphosphate + AMP + Phosphatidylglycerol (ditetradecanoyl, n-C14:0) | cytosol | - | Soil796|Soil796.peg.2596 | -
MNXR99145_c | CoA + Tetradecanoate (n-C14:0) + ATP -> Diphosphate + AMP + Tetradecanoyl-CoA (n-C14:0CoA) | cytosol | - | Soil796|Soil796.peg.1593 or Soil796|Soil796.peg.2025 or Soil796|Soil796.peg.2040 or Soil796|Soil796.peg.2555 or Soil796|Soil796.peg.2657 or Soil796|Soil796.peg.3507 or Soil796|Soil796.peg.3556 or Soil796|Soil796.peg.445 or Soil796|Soil796.peg.5131 or Soil796|Soil796.peg.7 or Soil796|Soil796.peg.968 | -
MNXR95300_c | Tetradecanoyl-CoA (n-C14:0CoA) + FAD <-> FADH2 + Trans-Tetradec-2-enoyl-CoA | cytosol | - | Soil796|Soil796.peg.271 | -
MNXR96940_c | Tetradecenoyl-CoA (n-C14:1CoA) <-> Trans-Tetradec-2-enoyl-CoA | cytosol | - | Soil796|Soil796.peg.4691 | -
MNXR95315_c | H+ + NADH + Trans-Tetradec-2-enoyl-CoA -> Tetradecanoyl-CoA (n-C14:0CoA) + NAD+ | cytosol | - | Soil796|Soil796.peg.4362 and Soil796|Soil796.peg.4361 | -
MNXR99129_c | H2O + Tetradecanoyl-CoA (n-C14:0CoA) -> H+ + CoA + Tetradecanoate (n-C14:0) | cytosol | - | Soil796|Soil796.peg.1198 | -
MNXR99245_c | 7 CoA + Tetradecanoate (n-C14:0) + 6 H2O + ATP + 6 FAD + 6 NAD+ -> 6 H+ + 6 NADH + Diphosphate + AMP + 7 Acetyl-CoA + 6 FADH2 | cytosol | - | (Soil796|Soil796.peg.2657 and Soil796|Soil796.peg.4561) or (Soil796|Soil796.peg.2032 and Soil796|Soil796.peg.2545 and Soil796|Soil796.peg.3663 and Soil796|Soil796.peg.4831) | -
MNXR95259_c | Acetyl-CoA + L-Glutamate -> H+ + CoA + N-Acetyl-L-glutamate | cytosol | - | - | -
MNXR95256_c | ATP + N-Acetyl-L-glutamate -> N-Acetyl-L-glutamyl 5-phosphate + ADP | cytosol | - | - | -
MNXR95530_c | H+ + N-Acetyl-L-glutamyl 5-phosphate + NADPH -> N-Acetyl-L-glutamate 5-semialdehyde + NADP+ + Phosphate | cytosol | - | Soil796|Soil796.peg.4078 or Soil796|Soil796.peg.1978 or Soil796|Soil796.peg.1331 or Soil796|Soil796.peg.293 or Soil796|Soil796.peg.291 or Soil796|Soil796.peg.1979 or Soil796|Soil796.peg.4079 or Soil796|Soil796.peg.1330 or Soil796|Soil796.peg.4133 or Soil796|Soil796.peg.1976 or Soil796|Soil796.peg.2023 or Soil796|Soil796.peg.4776 or Soil796|Soil796.peg.289 or Soil796|Soil796.peg.1328 | -
MNXR95388_c | 2-Oxoglutarate + N2-Acetyl-L-ornithine <-> N-Acetyl-L-glutamate 5-semialdehyde + L-Glutamate | cytosol | - | Soil796|Soil796.peg.2436 | -
MNXR101860_c | N-Acetyl-L-glutamate 5-semialdehyde + H2O -> L-Glutamate 5-semialdehyde + Acetate | cytosol | - | Soil796|Soil796.peg.3251 and Soil796|Soil796.peg.3252 and Soil796|Soil796.peg.3253 and Soil796|Soil796.peg.3254 and Soil796|Soil796.peg.3255 and Soil796|Soil796.peg.3256 and Soil796|Soil796.peg.3257 and Soil796|Soil796.peg.3259 and Soil796|Soil796.peg.3260 and Soil796|Soil796.peg.3261 and Soil796|Soil796.peg.3262 and Soil796|Soil796.peg.3263 and Soil796|Soil796.peg.3264 | -
MNXR99897_c | L-Glutamate 5-semialdehyde -> H+ + 1-Pyrroline-5-carboxylate + H2O | cytosol | - | Soil796|Soil796.peg.2599 | -
MNXR102301_c | 1-Pyrroline-5-carboxylate + 2 H2O + NAD+ -> H+ + NADH + L-Glutamate | cytosol | - | Soil796|Soil796.peg.159 or Soil796|Soil796.peg.3140 | -
MNXR95698_c | 2-Oxoglutarate + L-Alanine <-> Pyruvate + L-Glutamate | cytosol | - | Soil796|Soil796.peg.2241 | -
MNXR95260_c | H+ + 2-Oxobutanoate + Pyruvate -> (S)-2-Aceto-2-hydroxybutanoate + CO2 | cytosol | - | Soil796|Soil796.peg.2381 | -
MNXR100902_c | H+ + (S)-2-Aceto-2-hydroxybutanoate + NADPH -> (R)-2,3-Dihydroxy-3-methylpentanoate + NADP+ | cytosol | - | Soil796|Soil796.peg.406 or Soil796|Soil796.peg.3565 or Soil796|Soil796.peg.3566 | -
MNXR97359_c | (R)-2,3-Dihydroxy-3-methylpentanoate -> H2O + (S)-3-Methyl-2-oxopentanoate | cytosol | - | Soil796|Soil796.peg.919 | -
MNXR96228_c | 2-Oxoglutarate + L-Isoleucine <-> (S)-3-Methyl-2-oxopentanoate + L-Glutamate | cytosol | - | Soil796|Soil796.peg.1543 | -
MNXR102174_c | CoA + (S)-3-Methyl-2-oxopentanoate + NAD+ -> NADH + CO2 + 2-Methylbutanoyl-CoA | cytosol | - | Soil796|Soil796.peg.2209 or Soil796|Soil796.peg.724 | -
MNXR95309_c | O2 + 2 2-Methylbutanoyl-CoA -> 2 H2O + 2 Trans-2-Methylbut-2-enoyl-CoA | cytosol | - | Soil796|Soil796.peg.1659 or Soil796|Soil796.peg.2041 | -
MNXR97894_c | H2O + Trans-2-Methylbut-2-enoyl-CoA <-> (S)-3-Hydroxy-2-methylbutyryl-CoA | cytosol | - | - | -
MNXR100550_c | (S)-3-Hydroxy-2-methylbutyryl-CoA + NAD+ <-> H+ + NADH + 2-Methyl-3-acetoacetyl-CoA | cytosol | - | Soil796|Soil796.peg.2296 | -
MNXR95195_c | CoA + 2-Methyl-3-acetoacetyl-CoA -> Acetyl-CoA + Propanoyl-CoA | cytosol | - | Soil796|Soil796.peg.578 | -
MNXR96217_c | Butyrate (n-C4:0) + Acetyl-CoA -> Butanoyl-CoA + Acetate | cytosol | - | Soil796|Soil796.peg.3210 or (Soil796|Soil796.peg.3211 and Soil796|Soil796.peg.3212) or (Soil796|Soil796.peg.3210 and Soil796|Soil796.peg.3211 and Soil796|Soil796.peg.3212) | -
MNXR100777_c | Butanoyl-CoA <-> Isobutyryl-CoA | cytosol | - | Soil796|Soil796.peg.695 | -
MNXR95362_c | O2 + 2 Isobutyryl-CoA -> 2 H2O + 2 2-Methylprop-2-enoyl-CoA | cytosol | - | Soil796|Soil796.peg.2128 or Soil796|Soil796.peg.3355 | -
MNXR138263_c | H2O + 2-Methylprop-2-enoyl-CoA -> (S)-3-Hydroxyisobutyryl-CoA | cytosol | - | Soil796|Soil796.peg.2141 or Soil796|Soil796.peg.2553 | -
MNXR137943_c | H2O + (S)-3-Hydroxyisobutyryl-CoA -> H+ + CoA + 3-Hydroxy-2-methylpropanoate | cytosol | - | Soil796|Soil796.peg.3097 | -
MNXR100632_c | 3-Hydroxy-2-methylpropanoate + NAD+ -> H+ + NADH + 2R 2 Methyl 3 oxopropanoate | cytosol | - | Soil796|Soil796.peg.1065 | -
MNXR101663_c | CoA + 2R 2 Methyl 3 oxopropanoate + NAD+ -> NADH + CO2 + Propanoyl-CoA | cytosol | - | Soil796|Soil796.peg.695 | -
MNXR103063_c | CoA + Ferredoxin (oxidized form 4:2) + 2-Oxobutanoate <-> H+ + CO2 + Ferredoxin (reduced form 4:2) + Propanoyl-CoA | cytosol | - | Soil796|Soil796.peg.2412 | -
MNXR95012_c | 6 H+ + Ferredoxin (reduced form 4:2) + 4 hydroxybenoyl CoA -> Ferredoxin (oxidized form 4:2) + H2O + Benzoyl-CoA | cytosol | - | Soil796|Soil796.peg.4783 | -
MNXR101963_c_r | 6 H+ + 4 Ferredoxin (oxidized form 4:2) + 2 Ammonium + H2 + 16 ADP + 16 Phosphate -> 4 Ferredoxin (reduced form 4:2) + 16 H2O + 16 ATP + N2 | cytosol | - | - | -
MNXR99484_c | H+ + CO2 + Ferredoxin (reduced form 4:2) -> Ferredoxin (oxidized form 4:2) + Formate | cytosol | - | Soil796|Soil796.peg.2883 | -
MNXR138532_c | CoA + Ferredoxin (oxidized form 4:2) + Phenylpyruvate <-> H+ + CO2 + Ferredoxin (reduced form 4:2) + Phenylacetyl-CoA | cytosol | - | Soil796|Soil796.peg.805 and Soil796|Soil796.peg.806 | -
MNXR99648_c | H+ + NADH + Ferredoxin (reduced form 4:2) + 2 NADP+ -> Ferredoxin (oxidized form 4:2) + 2 NADPH + NAD+ | cytosol | - | Soil796|Soil796.peg.3223 | -
MNXR101862_c | Ferredoxin (reduced form 4:2) + FADH2 + 2 NAD+ <-> 2 NADH + Ferredoxin (oxidized form 4:2) + FAD | cytosol | - | Soil796|Soil796.peg.3331 or (Soil796|Soil796.peg.3251 and Soil796|Soil796.peg.3252 and Soil796|Soil796.peg.3253 and Soil796|Soil796.peg.3254 and Soil796|Soil796.peg.3255 and Soil796|Soil796.peg.3256 and Soil796|Soil796.peg.3257 and Soil796|Soil796.peg.3259 and Soil796|Soil796.peg.3260 and Soil796|Soil796.peg.3261 and Soil796|Soil796.peg.3262 and Soil796|Soil796.peg.3263 and Soil796|Soil796.peg.3264) | -
MNXR105214_c | CoA + Ferredoxin (oxidized form 4:2) + 4-Methyl-2-oxopentanoate <-> H+ + CO2 + Ferredoxin (reduced form 4:2) + Isovaleryl-CoA | cytosol | - | Soil796|Soil796.peg.2721 or (Soil796|Soil796.peg.1327 and Soil796|Soil796.peg.1331 and Soil796|Soil796.peg.4079) or (Soil796|Soil796.peg.1548 and Soil796|Soil796.peg.1549 and Soil796|Soil796.peg.1550) or (Soil796|Soil796.peg.1727 and Soil796|Soil796.peg.1729 and Soil796|Soil796.peg.2721) | -
MNXR101449_c | H+ + 2-C-methyl-D-erythritol 2,4-cyclodiphosphate + Ferredoxin (reduced form 4:2) -> Ferredoxin (oxidized form 4:2) + H2O + 1-hydroxy-2-methyl-2-(E)-butenyl 4-diphosphate | cytosol | - | none (spontaneous) | -
MNXR97524_c | H+ + NADH + 1-hydroxy-2-methyl-2-(E)-butenyl 4-diphosphate -> Dimethylallyl diphosphate + H2O + NAD+ | cytosol | - | - | -
MNXR97512_c | Dimethylallyl diphosphate + Isopentenyl diphosphate -> Geranyl diphosphate + Diphosphate | cytosol | - | Soil796|Soil796.peg.1114 | -
MNXR99634_c | Geranyl diphosphate + Isopentenyl diphosphate -> Diphosphate + Farnesyl diphosphate | cytosol | - | (Soil796|Soil796.peg.1981 and Soil796|Soil796.peg.4078 and Soil796|Soil796.peg.4080) or (Soil796|Soil796.peg.1981 and Soil796|Soil796.peg.4078 and Soil796|Soil796.peg.4126) or (Soil796|Soil796.peg.1981 and Soil796|Soil796.peg.4078 and Soil796|Soil796.peg.4080 and Soil796|Soil796.peg.4126) | -
MNXR97190_c | Farnesyl diphosphate + 7 Isopentenyl diphosphate -> 7 Diphosphate + (E,E,E,E,E,E,E,Z,Z) Decaprenyl diphosphate | cytosol | - | Soil796|Soil796.peg.2321 or Soil796|Soil796.peg.991 or Soil796|Soil796.peg.996 | -
MNXR105053_c | Isopentenyl diphosphate + (E,E,E,E,E,E,E,Z,Z) Decaprenyl diphosphate -> Diphosphate + Undecaprenyl diphosphate | cytosol | - | Soil796|Soil796.peg.3775 | -
MNXR105042_c | H2O + Undecaprenyl diphosphate -> H+ + Undecaprenyl phosphate + Phosphate | cytosol | - | Soil796|Soil796.peg.4945 | -
MNXR102373_c | UDP-N-acetylmuramoyl-L-alanyl-D-glutamyl-meso-2,6-diaminopimeloyl-D-alanyl-D-alanine + Undecaprenyl phosphate -> Undecaprenyl-diphospho-N-acetylmuramoyl-L-alanyl-D-glutamyl-meso-2,6-diaminopimeloyl-D-alanyl-D-alanine + UMP | cytosol | - | Soil796|Soil796.peg.3225 | -
MNXR105037_c | Undecaprenyl-diphospho-N-acetylmuramoyl-L-alanyl-D-glutamyl-meso-2,6-diaminopimeloyl-D-alanyl-D-alanine + UDP-N-acetyl-D-glucosamine -> H+ + UDP + Undecaprenyl-diphospho-N-acetylmuramoyl-(N-acetylglucosamine)-L-ala-D-glu-meso-2,6-diaminopimeloyl-D-ala-D-ala | cytosol | - | - | -
BIOMASS_Reaction | 0.00650293 Fe2+ + 0.214074 L-Proline + 0.000557809 CoA + 0.139553 UTP + 0.00504062 Calcium + 0.0917461 L-Histidine + 0.436303 L-Leucine + 0.245675 L-Threonine + 0.233442 L-Asparagine + 0.000330231 Zinc + 0.000215957 S-Adenosyl-L-methionine + 0.000215957 Pyridoxal 5'-phosphate + 0.000215957 5,10-Methylenetetrahydrofolate + 0.00756142 Fe3+ + 0.409798 L-Valine + 47.0666 H2O + 9.68419e-05 Menaquinol 8 + 0.000669178 Mn2+ + 0.281354 L-Isoleucine + 0.000215957 10-Formyltetrahydrofolate + 0.000215957 Thiamine diphosphate + 0.000215957 Riboflavin + 0.0253397 DATP + 0.59329 Glycine + 52.4155 ATP + 0.497466 L-Alanine + 0.000215957 FAD + 0.0261638 DGTP + 0.0261638 DCTP + 0.254849 L-Glutamine + 0.0253397 DTTP + 0.233442 L-Aspartate + 0.00504062 Chloride + 0.000432883 NADP+ + 0.208303 GTP + 0.208977 L-Serine + 0.0886878 L-Cysteine + 0.004201 Sulfate + 0.148832 L-Methionine + 0.129292 CTP + 0.000686609 Cu2+ + 0.00840103 Magnesium + 0.286451 L-Arginine + 0.133541 L-Tyrosine + 0.332324 L-Lysine + 0.000215957 5,6,7,8-Tetrahydrofolate + 0.00177318 NAD+ + 0.254849 L-Glutamate + 9.68419e-05 Co2+ + 0.0550478 L-Tryptophan + 0.189029 Potassium + 0.179414 L-Phenylalanine + 0.0968419 Undecaprenyl-diphospho-N-acetylmuramoyl-(N-acetylglucosamine)-L-ala-D-glu-meso-2,6-diaminopimeloyl-D-ala-D-ala -> 52.2462 H+ + 0.749462 Diphosphate + 52.2462 ADP + 52.242 Phosphate + Biomass | cytosol | - | - | -
MNXR102032_c | H2O + UMP -> Uridine + Phosphate | cytosol | - | Soil796|Soil796.peg.4635 | -
MNXR105162_c | Uridine + ATP -> H+ + ADP + UMP | cytosol | - | (Soil796|Soil796.peg.5096 and Soil796|Soil796.peg.5097 and Soil796|Soil796.peg.5098) or (Soil796|Soil796.peg.2124 and Soil796|Soil796.peg.4712 and Soil796|Soil796.peg.4715 and Soil796|Soil796.peg.5098) | -
MNXR105118_c | ATP + UMP <-> UDP + ADP | cytosol | - | Soil796|Soil796.peg.2890 | -
MNXR132731_c | Undecaprenyl phosphate + UDPMurAcoyl L Ala D gamma Glu L Lys D Ala D Ala <-> MurAcoyl L Ala D gamma Glu L Lys D Ala D Ala diphospho undecaprenol + UMP | cytosol | - | Soil796|Soil796.peg.3313 or Soil796|Soil796.peg.3951 | -
MNXR109724_c | UDPMurAcoyl L Ala D gamma Glu L Lys D Ala D Ala + di-trans,octa-cis-undecaprenyl phosphate <-> MurAcoyl L Ala D gamma Glu L Lys D Ala D Ala diphospho undecaprenol + UMP | cytosol | - | Soil796|Soil796.peg.405 or Soil796|Soil796.peg.1734 | -
MNXR95251_c | Undecaprenyl phosphate + UDP-N-acetyl-D-glucosamine <-> Undecaprenyl diphospho N acetyl glucosamine + UMP | cytosol | - | Soil796|Soil796.peg.4373 or Soil796|Soil796.peg.599 or Soil796|Soil796.peg.1006 | -
MNXR114153_c | UMP + Phosphate -> Uracil + alpha-D-ribose 1,5-bisphosphate | cytosol | - | Soil796|Soil796.peg.3775 | -
MNXR138258_c | Deoxyuridine + Phosphate <-> Uracil + 2-Deoxy-D-ribose 1-phosphate | cytosol | - | Soil796|Soil796.peg.2231 | -
MNXR138728_c | Deoxyadenosine + Phosphate <-> Adenine + 2-Deoxy-D-ribose 1-phosphate | cytosol | - | Soil796|Soil796.peg.2697 or Soil796|Soil796.peg.4170 | -
MNXR138729_c | Deoxyguanosine + Phosphate <-> Guanine + 2-Deoxy-D-ribose 1-phosphate | cytosol | - | - | -
MNXR138730_c | Phosphate + Deoxyinosine <-> Hypoxanthine + 2-Deoxy-D-ribose 1-phosphate | cytosol | - | Soil796|Soil796.peg.3143 | -
MNXR138868_c | Thymidine + Phosphate <-> Thymine + 2-Deoxy-D-ribose 1-phosphate | cytosol | - | Soil796|Soil796.peg.1570 or Soil796|Soil796.peg.1575 | -
MNXR101425_c | H+ + H2O + 5-Methylcytosine <-> Ammonium + Thymine | cytosol | - | Soil796|Soil796.peg.2362 | -
MNXR104887_c | Thymidine + Phosphate <-> Thymine + 2-deoxy-alpha-D-ribose 1-phosphate | cytosol | - | Soil796|Soil796.peg.615 or Soil796|Soil796.peg.1214 | -
MNXR103348_c | Phosphate + Deoxyinosine <-> Hypoxanthine + 2-deoxy-alpha-D-ribose 1-phosphate | cytosol | - | Soil796|Soil796.peg.664 or Soil796|Soil796.peg.1799 | -
MNXR100747_c | H2O + Hypoxanthine + NAD+ -> H+ + NADH + Xanthine | cytosol | - | Soil796|Soil796.peg.151 or Soil796|Soil796.peg.695 | -
MNXR105225_c | Xanthine + H2O + NAD+ -> H+ + NADH + Urate | cytosol | - | - | -
MNXR105159_c | 2 H2O + O2 + Urate -> CO2 + Hydrogen peroxide + Allantoin | cytosol | - | - | -
MNXR95769_c | H2O + Allantoin -> H+ + Allantoate | cytosol | - | Soil796|Soil796.peg.2756 | -
MNXR95767_c | H2O + Allantoate <-> Urea + (-)-Ureidoglycolate | cytosol | - | - | -
MNXR105153_c | 2 H+ + Urea + H2O -> CO2 + 2 Ammonium | cytosol | - | Soil796|Soil796.peg.4039 | -
MNXR124092_c | Urea + CO2 + H2O + ATP -> 2 H+ + Allophanate + ADP + Phosphate | cytosol | - | Soil796|Soil796.peg.3138 | -
MNXR95786_c | 3 H+ + Allophanate + H2O -> 2 CO2 + 2 Ammonium | cytosol | - | Soil796|Soil796.peg.168 | -
MNXR105091_c | 2 H+ + H2O + (-)-Ureidoglycolate -> CO2 + 2 Ammonium + Glyoxylate | cytosol | - | - | -
MNXR100303_c | H+ + 2 Glyoxylate -> CO2 + 2-Hydroxy-3-oxopropanoate | cytosol | - | Soil796|Soil796.peg.4362 or (Soil796|Soil796.peg.141 and Soil796|Soil796.peg.2346) or (Soil796|Soil796.peg.1846 and Soil796|Soil796.peg.510) or (Soil796|Soil796.peg.2347 and Soil796|Soil796.peg.509) or (Soil796|Soil796.peg.509 and Soil796|Soil796.peg.510) or (Soil796|Soil796.peg.2347 and Soil796|Soil796.peg.2348 and Soil796|Soil796.peg.2349) or (Soil796|Soil796.peg.4360 and Soil796|Soil796.peg.4361 and Soil796|Soil796.peg.4362) | -
MNXR100692_c | Hydroxypyruvate <-> 2-Hydroxy-3-oxopropanoate | cytosol | - | Soil796|Soil796.peg.4782 | -
MNXR100682_c | H+ + NADH + 2-Hydroxy-3-oxopropanoate <-> (R)-Glycerate + NAD+ | cytosol | - | Soil796|Soil796.peg.1040 | -
MNXR100328_c | (R)-Glycerate + ATP -> H+ + 3-Phospho-D-glycerate + ADP | cytosol | - | Soil796|Soil796.peg.160 | -
MNXR102527_c | 3-Phospho-D-glycerate + NAD+ -> H+ + NADH + 3-Phosphohydroxypyruvate | cytosol | - | Soil796|Soil796.peg.1843 or Soil796|Soil796.peg.288 or Soil796|Soil796.peg.3989 | -
MNXR103225_c | 3-Phosphohydroxypyruvate + L-Glutamate -> 2-Oxoglutarate + O-Phospho-L-serine | cytosol | - | Soil796|Soil796.peg.2576 | -
MNXR95657_c | H+ + Lipoamide + 2-Oxoglutarate <-> CO2 + S Succinyldihydrolipoamide | cytosol | - | (Soil796|Soil796.peg.5096 and Soil796|Soil796.peg.5097 and Soil796|Soil796.peg.5098) or (Soil796|Soil796.peg.2124 and Soil796|Soil796.peg.4712 and Soil796|Soil796.peg.4715 and Soil796|Soil796.peg.5098) | -
MNXR95656_c | CoA + S Succinyldihydrolipoamide -> Dihydrolipoamide + Succinyl-CoA | cytosol | - | Soil796|Soil796.peg.4080 or (Soil796|Soil796.peg.1981 and Soil796|Soil796.peg.4080) or (Soil796|Soil796.peg.1979 and Soil796|Soil796.peg.2023 and Soil796|Soil796.peg.4078) or (Soil796|Soil796.peg.1979 and Soil796|Soil796.peg.290 and Soil796|Soil796.peg.4078) or (Soil796|Soil796.peg.1981 and Soil796|Soil796.peg.2023 and Soil796|Soil796.peg.4080) or (Soil796|Soil796.peg.1981 and Soil796|Soil796.peg.4079 and Soil796|Soil796.peg.4080) or (Soil796|Soil796.peg.2023 and Soil796|Soil796.peg.4079 and Soil796|Soil796.peg.4080) or (Soil796|Soil796.peg.1979 and Soil796|Soil796.peg.290 and Soil796|Soil796.peg.291 and Soil796|Soil796.peg.4078) or (Soil796|Soil796.peg.1981 and Soil796|Soil796.peg.2023 and Soil796|Soil796.peg.4079 and Soil796|Soil796.peg.4080) | -
MNXR102430_c | CoA + S-Acetyldihydrolipoamide <-> Dihydrolipoamide + Acetyl-CoA | cytosol | - | Soil796|Soil796.peg.3143 | -
MNXR100066_c | Dihydrolipoamide + NAD+ -> H+ + NADH + Lipoamide | cytosol | - | Soil796|Soil796.peg.1929 or Soil796|Soil796.peg.4300 | -
MNXR102427_c | H+ + Lipoamide + Pyruvate -> CO2 + S-Acetyldihydrolipoamide | cytosol | - | - | -
MNXR102429_c | Lipoamide + 2 Hydroxyethyl ThPP <-> Thiamine diphosphate + S-Acetyldihydrolipoamide | cytosol | - | Soil796|Soil796.peg.14 | -
MNXR102244_c | H+ + 2-Oxoglutarate + Thiamine diphosphate -> CO2 + Succinate semialdehyde-thiamin diphosphate anion | cytosol | - | Soil796|Soil796.peg.2311 | -
MNXR104371_c | Isochorismate + Succinate semialdehyde-thiamin diphosphate anion -> Pyruvate + Thiamine diphosphate + 2-Succinyl-6-hydroxy-2,4-cyclohexadiene-1-carboxylate | cytosol | - | Soil796|Soil796.peg.2670 or Soil796|Soil796.peg.3094 | -
MNXR95271_c | H+ + 2 Pyruvate -> (S)-2-Acetolactate + CO2 | cytosol | - | Soil796|Soil796.peg.1414 or Soil796|Soil796.peg.1659 or Soil796|Soil796.peg.1682 or Soil796|Soil796.peg.2009 or Soil796|Soil796.peg.2041 or Soil796|Soil796.peg.2229 | -
MNXR97523_c_2 | H+ + (S)-2-Acetolactate + NADPH -> (R)-2,3-Dihydroxy-3-methylbutanoate + NADP+ | cytosol | - | Soil796|Soil796.peg.2556 or (Soil796|Soil796.peg.1234 and Soil796|Soil796.peg.3789) or (Soil796|Soil796.peg.2556 and Soil796|Soil796.peg.3789) or (Soil796|Soil796.peg.3789 and Soil796|Soil796.peg.5050) or (Soil796|Soil796.peg.3789 and Soil796|Soil796.peg.549) | -
MNXR97358_c | (R)-2,3-Dihydroxy-3-methylbutanoate -> H2O + 3-Methyl-2-oxobutanoate | cytosol | - | Soil796|Soil796.peg.2148 | -
MNXR100879_c | H2O + Acetyl-CoA + 3-Methyl-2-oxobutanoate -> H+ + CoA + 3-Carboxy-3-hydroxy-4-methylpentanoate | cytosol | - | Soil796|Soil796.peg.3789 or (Soil796|Soil796.peg.3789 and Soil796|Soil796.peg.5050) | -
MNXR100826_c | 2-Isopropylmaleate + H2O <-> 3-Carboxy-3-hydroxy-4-methylpentanoate | cytosol | - | Soil796|Soil796.peg.735 | -
MNXR113536_c | 3-Carboxy-3-hydroxy-4-methylpentanoate -> 3-Carboxy-2-hydroxy-4-methylpentanoate | cytosol | - | Soil796|Soil796.peg.3676 or Soil796|Soil796.peg.4363 | -
MNXR100878_c | NAD+ + 3-Carboxy-2-hydroxy-4-methylpentanoate -> H+ + NADH + 3-Carboxy-4-methyl-2-oxopentanoate | cytosol | - | Soil796|Soil796.peg.2077 or Soil796|Soil796.peg.2078 or Soil796|Soil796.peg.2079 or Soil796|Soil796.peg.3279 or Soil796|Soil796.peg.4029 or (Soil796|Soil796.peg.2077 and Soil796|Soil796.peg.2078) or (Soil796|Soil796.peg.2078 and Soil796|Soil796.peg.3277) or (Soil796|Soil796.peg.2078 and Soil796|Soil796.peg.3279) or (Soil796|Soil796.peg.3277 and Soil796|Soil796.peg.3278) or (Soil796|Soil796.peg.3277 and Soil796|Soil796.peg.3279) or (Soil796|Soil796.peg.2078 and Soil796|Soil796.peg.3277 and Soil796|Soil796.peg.3279) or (Soil796|Soil796.peg.2080 and Soil796|Soil796.peg.3277 and Soil796|Soil796.peg.3278) or (Soil796|Soil796.peg.3277 and Soil796|Soil796.peg.3278 and Soil796|Soil796.peg.3279) | -
MNXR102180_c | H+ + 3-Carboxy-4-methyl-2-oxopentanoate -> CO2 + 4-Methyl-2-oxopentanoate | cytosol | - | - | -
MNXR96229_c | L-Leucine + 2-Oxoglutarate <-> 4-Methyl-2-oxopentanoate + L-Glutamate | cytosol | - | Soil796|Soil796.peg.4061 or (Soil796|Soil796.peg.1494 and Soil796|Soil796.peg.1495 and Soil796|Soil796.peg.1496) | -
MNXR101096_c | L-Leucine + H2O + NAD+ <-> H+ + NADH + Ammonium + 4-Methyl-2-oxopentanoate | cytosol | - | - | -
MNXR102172_c | CoA + 4-Methyl-2-oxopentanoate + NAD+ -> NADH + CO2 + Isovaleryl-CoA | cytosol | - | Soil796|Soil796.peg.1367 | -
MNXR142209_c | Dihydrolipoamide + Isovaleryl-CoA <-> CoA + S 3 Methylbutanoyl dihydrolipoamide E | cytosol | - | Soil796|Soil796.peg.1711 or Soil796|Soil796.peg.322 or Soil796|Soil796.peg.1721 or Soil796|Soil796.peg.3917 or Soil796|Soil796.peg.1712 or Soil796|Soil796.peg.4311 or Soil796|Soil796.peg.434 | -
MNXR107132_c | 4-Methyl-2-oxopentanoate + Enzyme N6-(lipoyl)lysine <-> CO2 + S 3 Methylbutanoyl dihydrolipoamide E | cytosol | - | Soil796|Soil796.peg.755 | -
MNXR108654_c | Isovaleryl-CoA + Enzyme N6-(dihydrolipoyl)lysine <-> CoA + S 3 Methylbutanoyl dihydrolipoamide E | cytosol | - | Soil796|Soil796.peg.2681 or Soil796|Soil796.peg.2682 | -
MNXR123141_c | H+ + Isovaleryl-CoA + an oxidized electron-transfer flavoprotein -> Dimethylacryloyl CoA + a reduced electron-transfer flavoprotein | cytosol | - | Soil796|Soil796.peg.2396 | -
MNXR115742_c | H+ + Butanoyl-CoA + an oxidized electron-transfer flavoprotein <-> Crotonoyl-CoA + a reduced electron-transfer flavoprotein | cytosol | - | Soil796|Soil796.peg.168 | -
MNXR95305_c | H+ + NADH + Crotonoyl-CoA -> Butanoyl-CoA + NAD+ | cytosol | - | Soil796|Soil796.peg.1659 or Soil796|Soil796.peg.2015 or Soil796|Soil796.peg.2229 or Soil796|Soil796.peg.3535 or Soil796|Soil796.peg.3559 or Soil796|Soil796.peg.4053 or Soil796|Soil796.peg.4563 | -
MNXR106854_c | Butanoyl-CoA + Acetate <-> Acetyl-CoA + Butyrate | cytosol | - | Soil796|Soil796.peg.2880 | -
MNXR96920_c | H2O + Acetyl-CoA + Oxaloacetate -> H+ + CoA + Citrate | cytosol | - | Soil796|Soil796.peg.2953 | -
MNXR96731_c | Citrate -> Acetate + Oxaloacetate | cytosol | - | - | -
MNXR95413_c | CoA + Acetate + ATP -> Diphosphate + AMP + Acetyl-CoA | cytosol | - | Soil796|Soil796.peg.2165 | -
MNXR99416_c | 8 H+ + Acetyl-CoA + 3 Malonyl-CoA + 6 NADPH -> 4 CoA + 3 CO2 + 2 H2O + 6 NADP+ + Octanoate (n-C8:0) | cytosol | - | (Soil796|Soil796.peg.161 and Soil796|Soil796.peg.2231) or (Soil796|Soil796.peg.2231 and Soil796|Soil796.peg.5050) | -
MNXR95148_c | ATP + Octanoate (n-C8:0) + Acyl carrier protein -> Diphosphate + AMP + Octanoyl-ACP (n-C8:0ACP) | cytosol | - | Soil796|Soil796.peg.1013 | -
MNXR94954_c | H+ + Malonyl-[acyl-carrier protein] + Octanoyl-ACP (n-C8:0ACP) -> CO2 + 3-Oxodecanoyl-[acyl-carrier protein] + Acyl carrier protein | cytosol | - | Soil796|Soil796.peg.3789 | -
MNXR94941_c | H+ + 3-Oxodecanoyl-[acyl-carrier protein] + NADPH -> NADP+ + (R)-3-Hydroxydecanoyl-[acyl-carrier protein] | cytosol | - | Soil796|Soil796.peg.1593 or Soil796|Soil796.peg.2100 | -
MNXR94876_c | (R)-3-Hydroxydecanoyl-[acyl-carrier protein] -> H2O + Trans-Dec-2-enoyl-[acyl-carrier protein] | cytosol | - | - | -
MNXR97845_c | H+ + NADH + Trans-Dec-2-enoyl-[acyl-carrier protein] -> NAD+ + Decanoyl-ACP (n-C10:0ACP) | cytosol | - | Soil796|Soil796.peg.2231 | -
MNXR99388_c | 3 H+ + Malonyl-[acyl-carrier protein] + 2 NADPH + Decanoyl-ACP (n-C10:0ACP) -> CO2 + H2O + 2 NADP+ + Dodecanoyl-ACP (n-C12:0ACP) + Acyl carrier protein | cytosol | - | (Soil796|Soil796.peg.161 and Soil796|Soil796.peg.2231) or (Soil796|Soil796.peg.2231 and Soil796|Soil796.peg.5050) | -
MNXR99087_c | H2O + Dodecanoyl-ACP (n-C12:0ACP) -> H+ + Dodecanoate (n-C12:0) + Acyl carrier protein | cytosol | - | Soil796|Soil796.peg.3189 | -
MNXR94757_c | Dodecanoate (n-C12:0) + ATP + 2-Acyl-sn-glycero-3-phosphoethanolamine (n-C12:0) -> Diphosphate + AMP + Phosphatidylethanolamine (didodecanoyl, n-C12:0) | cytosol | - | Soil796|Soil796.peg.2596 | -
MNXR94771_c | Dodecanoate (n-C12:0) + ATP + 2-Acyl-sn-glycero-3-phosphoglycerol (n-C12:0) -> Diphosphate + AMP + Phosphatidylglycerol (didodecanoyl, n-C12:0) | cytosol | - | Soil796|Soil796.peg.2596 | -
MNXR95146_c | Dodecanoate (n-C12:0) + ATP + Acyl carrier protein -> Diphosphate + AMP + Dodecanoyl-ACP (n-C12:0ACP) | cytosol | - | Soil796|Soil796.peg.2710 | -
MNXR99392_c | 3 H+ + Malonyl-[acyl-carrier protein] + 2 NADPH + Dodecanoyl-ACP (n-C12:0ACP) -> CO2 + H2O + 2 NADP+ + Myristoyl-ACP (n-C14:0ACP) + Acyl carrier protein | cytosol | - | (Soil796|Soil796.peg.161 and Soil796|Soil796.peg.2231) or (Soil796|Soil796.peg.2231 and Soil796|Soil796.peg.5050) | -
MNXR99398_c | 3 H+ + Malonyl-[acyl-carrier protein] + 2 NADPH + Myristoyl-ACP (n-C14:0ACP) -> CO2 + H2O + Palmitoyl-ACP (n-C16:0ACP) + 2 NADP+ + Acyl carrier protein | cytosol | - | (Soil796|Soil796.peg.161 and Soil796|Soil796.peg.2231) or (Soil796|Soil796.peg.2231 and Soil796|Soil796.peg.5050) | -
MNXR99097_c | H2O + Palmitoyl-ACP (n-C16:0ACP) -> H+ + Hexadecanoate (n-C16:0) + Acyl carrier protein | cytosol | - | Soil796|Soil796.peg.1198 or Soil796|Soil796.peg.1656 | -
MNXR94760_c | Hexadecanoate (n-C16:0) + ATP + 2-Acyl-sn-glycero-3-phosphoethanolamine (n-C16:0) -> Diphosphate + AMP + Phosphatidylethanolamine (dihexadecanoyl, n-C16:0) | cytosol | - | - | -
MNXR102977_c | H2O + Phosphatidylethanolamine (dihexadecanoyl, n-C16:0) -> H+ + Hexadecanoate (n-C16:0) + 2-Acyl-sn-glycero-3-phosphoethanolamine (n-C16:0) | cytosol | - | - | -
MNXR94774_c | Hexadecanoate (n-C16:0) + ATP + 2-Acyl-sn-glycero-3-phosphoglycerol (n-C16:0) -> Diphosphate + AMP + Phosphatidylglycerol (dihexadecanoyl, n-C16:0) | cytosol | - | Soil796|Soil796.peg.160 | -
MNXR95142_c | Hexadecanoate (n-C16:0) + ATP + Acyl carrier protein -> Diphosphate + AMP + Palmitoyl-ACP (n-C16:0ACP) | cytosol | - | Soil796|Soil796.peg.2596 | -
MNXR99404_c | 3 H+ + Malonyl-[acyl-carrier protein] + Palmitoyl-ACP (n-C16:0ACP) + 2 NADPH -> CO2 + H2O + Octadecanoyl-ACP (n-C18:0ACP) + 2 NADP+ + Acyl carrier protein | cytosol | - | Soil796|Soil796.peg.3984 | -
MNXR99860_c | Octadecanoyl-ACP (n-C18:0ACP) + Glycerol 3-phosphate -> 1-octadecanoyl-sn-glycerol 3-phosphate + Acyl carrier protein | cytosol | - | Soil796|Soil796.peg.1543 | -
MNXR136209_c | H+ + Stearoyl-CoA (n-C18:0CoA) + 1-octadecanoyl-sn-glycerol 3-phosphate -> CoA + 1,2-dioctadecanoyl-sn-glycerol 3-phosphate | cytosol | - | Soil796|Soil796.peg.168 | -
MNXR101146_c | H2O + 1-octadecanoyl-sn-glycerol 3-phosphate <-> H+ + Octadecanoate (n-C18:0) + Glycerol 3-phosphate | cytosol | - | Soil796|Soil796.peg.554 or Soil796|Soil796.peg.976 or Soil796|Soil796.peg.4438 or Soil796|Soil796.peg.639 or Soil796|Soil796.peg.4708 or Soil796|Soil796.peg.3162 or Soil796|Soil796.peg.809 or Soil796|Soil796.peg.1763 or Soil796|Soil796.peg.3657 or Soil796|Soil796.peg.4992 or Soil796|Soil796.peg.3694 | -
MNXR94762_c | Octadecanoate (n-C18:0) + ATP + 2-Acyl-sn-glycero-3-phosphoethanolamine (n-C18:0) -> Diphosphate + AMP + Phosphatidylethanolamine (dioctadecanoyl, n-C18:0) | cytosol | - | - | -
MNXR102979_c | H2O + Phosphatidylethanolamine (dioctadecanoyl, n-C18:0) -> H+ + Octadecanoate (n-C18:0) + 2-Acyl-sn-glycero-3-phosphoethanolamine (n-C18:0) | cytosol | - | - | -
MNXR94776_c | 2-Acyl-sn-glycero-3-phosphoglycerol (n-C18:0) + Octadecanoate (n-C18:0) + ATP -> Diphosphate + AMP + Phosphatidylglycerol (dioctadecanoyl, n-C18:0) | cytosol | - | - | -